One subsystem of EcuniculiEC1 (maureencarey/paradigm), a genome-scale metabolic model of an organism or community that the file does not name: 3 reactions and 1 gene.
The model file names no subsystems; reactions are grouped by the subsystem or pathway that their identifiers have in BiGG, VMH, KEGG or MetaCyc, so a group may be only a fragment of its pathway.

1. Asparagine synthase (glutamine-hydrolysing), EC 6.3.5.4
   L-Aspartate + ATP + L-Glutamine + H2O → AMP + L-Asparagine + L-Glutamate + H+ + Diphosphate  (cytoplasm)
   Genes: AEWD_040780-t26_1-p1

2. Asparagine synthetase, EC 6.3.5.4, 6.3.1.1
   L-Aspartate + ATP + Ammonium → AMP + L-Asparagine + H+ + Diphosphate  (cytoplasm)

3. L-alanine transaminase, EC 2.6.1.2
   2-Oxoglutarate + L-Alanine → L-Glutamate + Pyruvate  (cytoplasm)

Subsystem: Alanine and Aspartate Metabolism